A KEGG organism pathway
Organism: Lysobacter sp. CW239 (Prokaryotes > Bacteria > other Gammaproteobacteria > Lysobacter)
Projected from a reference pathway through KEGG orthologs, so not all of it need apply to this organism.
Only part of this genome's gene assignments is listed here.

## Reactions
Acetyl phosphate <=> Acetate. ATP + Acetate <=> ADP + Acetyl phosphate (R00315, EC 2.7.2.1). Catalysed by acetate kinase: H2514_07005.
Taurine => 5-L-Glutamyl-taurine. (5-L-Glutamyl)-peptide + Taurine <=> Peptide + 5-L-Glutamyl-taurine (R01687, EC 2.3.2.2). Catalysed by gamma-glutamyltranspeptidase / glutathione hydrolase: ggt (H2514_09135).

The pathway described above: Taurine and hypotaurine metabolism - Lysobacter sp. CW239
KEGG pathway lyw00430
Class: Metabolism > Metabolism of other amino acids
